A KEGG organism pathway
Organism: Halomonas sp. M1 (Prokaryotes > Bacteria > other Gammaproteobacteria > Halomonas)
The steps and any description are KEGG's general ones. This genome's genes are matched to them by orthology.
Only part of this genome's gene assignments is listed here.

## Reactions
* UDP-N-acetyl-alpha-D-glucosamine => UDP-N-acetyl-3-(1-carboxyvinyl)-D-glucosamine. Phosphoenolpyruvate + UDP-N-acetyl-alpha-D-glucosamine <=> UDP-N-acetyl-3-(1-carboxyvinyl)-D-glucosamine + Orthophosphate (R00660, EC 2.5.1.7). Catalysed by UDP-N-acetylglucosamine 1-carboxyvinyltransferase: murA (P8S55_04085).
* UDP-N-acetyl-3-(1-carboxyvinyl)-D-glucosamine => UDP-N-acetylmuramate. UDP-N-acetylmuramate + NAD+ <=> UDP-N-acetyl-3-(1-carboxyvinyl)-D-glucosamine + NADH + H+ (R03191, EC 1.3.1.98). Catalysed by UDP-N-acetylmuramate dehydrogenase: murB (P8S55_03830).
* UDP-N-acetylmuramate => UDP-N-acetylmuramoyl-L-alanine. ATP + UDP-N-acetylmuramate + L-Alanine <=> ADP + Orthophosphate + UDP-N-acetylmuramoyl-L-alanine (R03193, EC 6.3.2.8). Catalysed by UDP-N-acetylmuramate--alanine ligase: murC (P8S55_03940).
* UDP-N-acetylmuramoyl-L-alanine => UDP-N-acetylmuramoyl-L-alanyl-D-glutamate. ATP + UDP-N-acetylmuramoyl-L-alanine + D-Glutamate <=> ADP + Orthophosphate + UDP-N-acetylmuramoyl-L-alanyl-D-glutamate (R02783, EC 6.3.2.9). Catalysed by UDP-N-acetylmuramoylalanine--D-glutamate ligase: murD (P8S55_03955).
* UDP-N-acetylmuramoyl-L-alanyl-gamma-D-glutamyl-L-lysine + D-Alanyl-D-alanine => UDPMurNAc(oyl-L-Ala-D-gamma-Glu-L-Lys-D-Ala-D-Ala). ATP + UDP-N-acetylmuramoyl-L-alanyl-gamma-D-glutamyl-L-lysine + D-Alanyl-D-alanine <=> ADP + Orthophosphate + UDPMurNAc(oyl-L-Ala-D-gamma-Glu-L-Lys-D-Ala-D-Ala) (R04573, EC 6.3.2.10). Catalysed by UDP-N-acetylmuramoyl-tripeptide--D-alanyl-D-alanine ligase: murF (P8S55_03965).
* UDPMurNAc(oyl-L-Ala-D-gamma-Glu-L-Lys-D-Ala-D-Ala) + di-trans,poly-cis-Undecaprenyl phosphate => MurAc(oyl-L-Ala-D-gamma-Glu-L-Lys-D-Ala-D-Ala)-diphospho-undecaprenol. UDPMurNAc(oyl-L-Ala-D-gamma-Glu-L-Lys-D-Ala-D-Ala) + di-trans,poly-cis-Undecaprenyl phosphate <=> UMP + MurAc(oyl-L-Ala-D-gamma-Glu-L-Lys-D-Ala-D-Ala)-diphospho-undecaprenol (R05629, EC 2.7.8.13). Catalysed by phospho-N-acetylmuramoyl-pentapeptide-transferase: mraY (P8S55_03960).
* MurAc(oyl-L-Ala-D-gamma-Glu-L-Lys-D-Ala-D-Ala)-diphospho-undecaprenol => Undecaprenyl-diphospho-N-acetylmuramoyl-(N-acetylglucosamine)-L-alanyl-gamma-D-glutamyl-L-lysyl-D-alanyl-D-alanine. MurAc(oyl-L-Ala-D-gamma-Glu-L-Lys-D-Ala-D-Ala)-diphospho-undecaprenol + UDP-N-acetyl-alpha-D-glucosamine <=> Undecaprenyl-diphospho-N-acetylmuramoyl-(N-acetylglucosamine)-L-alanyl-gamma-D-glutamyl-L-lysyl-D-alanyl-D-alanine + UDP (R05662, EC 2.4.1.227). Catalysed by UDP-N-acetylglucosamine--N-acetylmuramyl-(pentapeptide) pyrophosphoryl-undecaprenol N-acetylglucosamine transferase: murG (P8S55_03945).
* UDP-N-acetylmuramoyl-L-alanyl-D-glutamate => UDP-N-acetylmuramoyl-L-alanyl-gamma-D-glutamyl-meso-2,6-diaminopimelate. ATP + UDP-N-acetylmuramoyl-L-alanyl-D-glutamate + meso-2,6-Diaminoheptanedioate <=> ADP + Orthophosphate + UDP-N-acetylmuramoyl-L-alanyl-gamma-D-glutamyl-meso-2,6-diaminopimelate (R02788, EC 6.3.2.13). Catalysed by UDP-N-acetylmuramoyl-L-alanyl-D-glutamate--2,6-diaminopimelate ligase: P8S55_03970.
* UDP-N-acetylmuramoyl-L-alanyl-gamma-D-glutamyl-meso-2,6-diaminopimelate + D-Alanyl-D-alanine => UDP-N-acetylmuramoyl-L-alanyl-D-glutamyl-6-carboxy-L-lysyl-D-alanyl-D-alanine. ATP + UDP-N-acetylmuramoyl-L-alanyl-gamma-D-glutamyl-meso-2,6-diaminopimelate + D-Alanyl-D-alanine <=> ADP + Orthophosphate + UDP-N-acetylmuramoyl-L-alanyl-D-glutamyl-6-carboxy-L-lysyl-D-alanyl-D-alanine (R04617, EC 6.3.2.10). Catalysed by UDP-N-acetylmuramoyl-tripeptide--D-alanyl-D-alanine ligase: murF.
* UDP-N-acetylmuramoyl-L-alanyl-D-glutamyl-6-carboxy-L-lysyl-D-alanyl-D-alanine + di-trans,poly-cis-Undecaprenyl phosphate => Undecaprenyl-diphospho-N-acetylmuramoyl-L-alanyl-D-glutamyl-meso-2,6-diaminopimeloyl-D-alanyl-D-alanine. UDP-N-acetylmuramoyl-L-alanyl-D-glutamyl-6-carboxy-L-lysyl-D-alanyl-D-alanine + di-trans,poly-cis-Undecaprenyl phosphate <=> UMP + Undecaprenyl-diphospho-N-acetylmuramoyl-L-alanyl-D-glutamyl-meso-2,6-diaminopimeloyl-D-alanyl-D-alanine (R05630, EC 2.7.8.13). Catalysed by phospho-N-acetylmuramoyl-pentapeptide-transferase: mraY.
* Undecaprenyl-diphospho-N-acetylmuramoyl-L-alanyl-D-glutamyl-meso-2,6-diaminopimeloyl-D-alanyl-D-alanine => Undecaprenyl-diphospho-N-acetylmuramoyl-(N-acetylglucosamine)-L-alanyl-D-glutamyl-meso-2,6-diaminopimeloyl-D-alanyl-D-alanine. Undecaprenyl-diphospho-N-acetylmuramoyl-L-alanyl-D-glutamyl-meso-2,6-diaminopimeloyl-D-alanyl-D-alanine + UDP-N-acetyl-alpha-D-glucosamine <=> Undecaprenyl-diphospho-N-acetylmuramoyl-(N-acetylglucosamine)-L-alanyl-D-glutamyl-meso-2,6-diaminopimeloyl-D-alanyl-D-alanine + UDP (R05032, EC 2.4.1.227). Catalysed by UDP-N-acetylglucosamine--N-acetylmuramyl-(pentapeptide) pyrophosphoryl-undecaprenol N-acetylglucosamine transferase: murG.
* UDP-N-acetyl-3-(1-carboxyvinyl)-D-glucosamine => UDP-N-acetylmuramate. UDP-N-acetylmuramate + NADP+ <=> UDP-N-acetyl-3-(1-carboxyvinyl)-D-glucosamine + NADPH + H+ (R03192, EC 1.3.1.98). Catalysed by UDP-N-acetylmuramate dehydrogenase: murB.
* trans,trans-Farnesyl diphosphate => di-trans,poly-cis-Undecaprenyl diphosphate. trans,trans-Farnesyl diphosphate + 8 Isopentenyl diphosphate <=> di-trans,poly-cis-Undecaprenyl diphosphate + 8 Diphosphate (R06447, EC 2.5.1.31). Catalysed by undecaprenyl diphosphate synthase: uppS (P8S55_13980).

## Other genes on the map
* ftsW (P8S55_03950): peptidoglycan glycosyltransferase [K03588; EC 2.4.99.28]
* mtgA (P8S55_15595): peptidoglycan glycosyltransferase [K03814; EC 2.4.99.28]
* mrdA (P8S55_00770): penicillin-binding protein 2 [K05515; EC 3.4.16.4]
* rodA (P8S55_00775): peptidoglycan glycosyltransferase [K05837; EC 2.4.99.28]

Name of this pathway: Peptidoglycan biosynthesis - Halomonas sp. M1
KEGG pathway hamz00550
Class: Metabolism > Glycan biosynthesis and metabolism
